Lactobacillus taiwanensis strain 103n (Tjmoutinho/Lactobacillus): Valine, leucine and isoleucine degradation
Organism: Lactobacillus taiwanensis
4 reactions and 1 gene.
The model file names no subsystems; reactions are grouped by the subsystem or pathway that their identifiers have in BiGG, VMH, KEGG or MetaCyc, so a group may be only a fragment of its pathway.

reaction | equation | compartment | EC | gene rule | PMID
acetyl-CoA:propanoyl-CoA 2-C-acetyltransferase | Acetyl-CoA + Propionyl-CoA <-> CoA + 2-Methylacetoacetyl-CoA | cytosol | 2.3.1.16, 2.3.1.9 | 508451_._24_._peg_._1473 | -
L-Isoleucine:2-oxoglutarate aminotransferase | 2-Oxoglutarate + L-Isoleucine -> L-Glutamate + 3MOP | cytosol | 2.6.1.42 | - | -
L-Leucine:2-oxoglutarate aminotransferase | 2-Oxoglutarate + L-Leucine -> L-Glutamate + 4MOP | cytosol | 2.6.1.42, 2.6.1.6, 2.6.1.67 | - | -
L-leucine:NAD+ oxidoreductase(deaminating) | H2O + NAD + L-Leucine -> NADH + NH3 + H+ + 4MOP | cytosol | 1.4.1.9 | - | -